One subsystem of 1460650.0 (lanl/friendlyNets), a genome-scale metabolic model of Bacillus sp. JCM 19056: 7 reactions and 10 genes.
The model file names no subsystems; reactions are grouped by the subsystem or pathway that their identifiers have in BiGG, VMH, KEGG or MetaCyc, so a group may be only a fragment of its pathway.

- Oxaloacetate + H+ → CO2 + Pyruvate in the cytosol. oxaloacetate carboxy-lyase (pyruvate-forming) (EC 1.1.1.38, 1.1.1.40, 4.1.1.112), encoded by WP_176283408.1.
- H2O + ATP + Pyruvate → Phosphate + AMP + Phosphoenolpyruvate + 3 H+ in the cytosol. ATP:pyruvate,water phosphotransferase (EC 2.7.9.2), encoded by WP_077722369.1 or WP_071391449.1.
- L-Lactaldehyde + NADP ⇌ 2-Oxopropanal + NADPH + H+ in the cytosol. (S)-Lactaldehyde:NADP+ oxidoreductase (EC 1.1.1.283, 1.2.1.49), encoded by WP_154066738.1.
- D-Lactaldehyde + NAD ⇌ NADH + H+ + 2-Oxopropanal in the cytosol. (R)-Lactaldehyde:NAD+ oxidoreductase (EC 1.1.1.21, 1.1.1.78, 1.1.1.79), encoded by WP_070082431.1 or WP_094247881.1 or WP_070082431.1.
- NAD + L-Malate → NADH + CO2 + Pyruvate in the cytosol. (S)-malate:NAD+ oxidoreductase (decarboxylating) (EC 1.1.1.38, 1.1.1.39), encoded by WP_176283584.1 or WP_024085698.1.
- H2O + Acetylphosphate → Phosphate + Acetate + H+ in the cytosol. Acetyl phosphate phosphohydrolase (EC 3.6.1.7), encoded by WP_015417021.1.
- NADP + L-Malate → NADPH + CO2 + Pyruvate in the cytosol. (S)-Malate:NADP+ oxidoreductase(oxaloacetate-decarboxylating) (EC 1.1.1.40), encoded by WP_007613079.1.

Genes: WP_077722369.1, WP_071391449.1, WP_176283408.1, WP_154066738.1, WP_070082431.1, WP_094247881.1, WP_176283584.1, WP_024085698.1, WP_015417021.1, WP_007613079.1

Subsystem: Pyruvate metabolism